Sulfite metabolism in an organism or community that the file does not name
Subsystem of iMLTC806cdf (csbl/Jenior_CdifficileGENRE_2021), a genome-scale metabolic model of an organism or community that the file does not name. It holds 7 reactions.

1. Adenosine 3',5'-bisphosphate 3'-phosphohydrolase, EC 3.1.3.7
   H2O + adenosine 3',5'-bisphosphate -> phosphate + AMP  (cytosol)

2. hydrogen-sulfide:NAD+ oxidoreductase, EC 1.8.1.2
   3 NADH + 3 H+ + sulfite -> 3 H2O + 3 NAD+ + hydrogen sulfide  (cytosol)

3. Hydrogen-sulfide:ferredoxin oxidoreductase, EC 1.8.7.1
   3 H2O + 6 oxidized ferredoxin + hydrogen sulfide <-> 6 H+ + 6 reduced ferredoxin + sulfite  (cytosol)

4. 3-mercaptopyruvate sulfurtransferase, EC 2.8.1.2
   sulfite + 3-mercaptopyruvate <-> pyruvate + H+ + thiosulfate  (cytosol)

5. thiosulfate sulfurtransferase, EC 2.8.1.1
   H+ + hydrogen cyanide + thiosulfate -> sulfite + thiocyanate  (cytosol)

6. sulfite reduction
   6 H+ + sulfite -> 3 H2O + hydrogen sulfide  (cytosol)

7. hydrogen-sulfide:NADP+ oxidoreductase, EC 1.8.1.2
   3 H+ + 3 NADPH + sulfite -> 3 H2O + 3 NADP+ + hydrogen sulfide  (cytosol)